Alanine and aspartate metabolism in Bacillus pumilus TUAT1
Subsystem of AGORA2 Bacillus pumilus TUAT1, a genome-scale metabolic model of Bacillus pumilus TUAT1, version 2.01. It holds 9 reactions and 14 genes.

1. Alanine glyoxylate aminotransferase (irreversible), EC 2.6.1.44
   L-alanine + glyoxylate -> Glycine + Pyruvate  (cytosol)
   Genes: Bacillus_pumilus_TUAT1__.RAST.CDS.3063 and Bacillus_pumilus_TUAT1__.RAST.CDS.3063
   MetaNetX MNXR574

2. Alanine dehydrogenase (EC 1.4.1.1)
   L-alanine + H2O + NAD+ <-> H+ + NADH + Ammonium + Pyruvate  (cytosol)
   Genes: Bacillus_pumilus_TUAT1__.RAST.CDS.3018
   MetaNetX MNXR81648

3. Alanine Racemase, EC 5.1.1.1
   L-alanine <-> D-alanine  (cytosol)
   Genes: Bacillus_pumilus_TUAT1__.RAST.CDS.513 or Bacillus_pumilus_TUAT1__.RAST.CDS.1192
   Rhea 20252; KEGG R00401; MetaNetX MNXR95693

4. D-alanine--D-alanine ligase (EC 6.3.2.4)
   2 D-alanine + ATP -> ADP + D-Alanyl-D-alanine + H+ + phosphate  (cytosol)
   MetaNetX MNXR614

5. L-Asparagine Amidohydrolase / Cyanoamino Acid Metabolism / Nitrogen Metabolism Ec:3.5.1.1 Ec:3.5.1.38
   L-asparagine + H2O -> L-aspartate + Ammonium  (cytosol)
   Genes: Bacillus_pumilus_TUAT1__.RAST.CDS.547
   MetaNetX MNXR81754

6. Argininosuccinate Synthase, EC 6.3.4.5
   L-aspartate + ATP + L-citrulline -> AMP + N(omega)-(L-Arginino)succinate + H+ + Diphosphate  (cytosol)
   Genes: Bacillus_pumilus_TUAT1__.RAST.CDS.2726
   Rhea 10935; KEGG R01954; MetaNetX MNXR95949

7. Argininosuccinate Lyase, EC 4.3.2.1
   N(omega)-(L-Arginino)succinate <-> L-arginine + Fumarate  (cytosol)
   Genes: Bacillus_pumilus_TUAT1__.RAST.CDS.2725
   Rhea 24023; KEGG R01086; MetaNetX MNXR95948

8. L-aspartase, EC 4.3.1.1
   L-aspartate -> Fumarate + Ammonium  (cytosol)
   Genes: Bacillus_pumilus_TUAT1__.RAST.CDS.3176 or Bacillus_pumilus_TUAT1__.RAST.CDS.3695
   Rhea 16604; KEGG R00490; MetaNetX MNXR96099

9. Aspartate Transaminase, EC 2.6.1.1
   2-Oxoglutarate + L-aspartate <-> L-glutamate + Oxaloacetate  (cytosol)
   Genes: Bacillus_pumilus_TUAT1__.RAST.CDS.393 or Bacillus_pumilus_TUAT1__.RAST.CDS.2963 or Bacillus_pumilus_TUAT1__.RAST.CDS.1826 or Bacillus_pumilus_TUAT1__.RAST.CDS.1022 or Bacillus_pumilus_TUAT1__.RAST.CDS.11
   Rhea 21827; KEGG R00355; MetaNetX MNXR96079

Genes: Bacillus_pumilus_TUAT1__.RAST.CDS.3063, Bacillus_pumilus_TUAT1__.RAST.CDS.3018, Bacillus_pumilus_TUAT1__.RAST.CDS.513, Bacillus_pumilus_TUAT1__.RAST.CDS.1192, Bacillus_pumilus_TUAT1__.RAST.CDS.2725, Bacillus_pumilus_TUAT1__.RAST.CDS.2726, Bacillus_pumilus_TUAT1__.RAST.CDS.3176, Bacillus_pumilus_TUAT1__.RAST.CDS.3695, Bacillus_pumilus_TUAT1__.RAST.CDS.393, Bacillus_pumilus_TUAT1__.RAST.CDS.2963, Bacillus_pumilus_TUAT1__.RAST.CDS.1826, Bacillus_pumilus_TUAT1__.RAST.CDS.1022, Bacillus_pumilus_TUAT1__.RAST.CDS.11, Bacillus_pumilus_TUAT1__.RAST.CDS.547